Porphyrin and chlorophyll metabolism in Pseudomonas putida KT2440
Subsystem of iJN1463_naringeninB12 (ivanmm25/FLYCOP_tools), a genome-scale metabolic model of Pseudomonas putida KT2440. It holds 6 reactions and 6 genes.
The model file names no subsystems; reactions are grouped by the subsystem or pathway that their identifiers have in BiGG, VMH, KEGG or MetaCyc, so a group may be only a fragment of its pathway.

- ATP + Cob(I)yrinate a,c diamide + H+ -> Adenosyl cobyrinate diamide + Inorganic triphosphate in the cytosol. Cob(I)yrinic acid a,c-diamide adenosyltransferase (EC 2.5.1.17), encoded by PP_1672.
- S-Adenosyl-L-methionine + Precorrin 3B -> S-Adenosyl-L-homocysteine + 3 H+ + Precorrin 4 in the cytosol. Precorrin-3B C17-methyltransferase (EC 2.1.1.131), encoded by PP_4826.
- S-Adenosyl-L-methionine + Precorrin 4 -> S-Adenosyl-L-homocysteine + H+ + Precorrin 5 in the cytosol. Precorrin-4 C11-methyltransferase (EC 2.1.1.133), encoded by PP_3410.
- S-Adenosyl-L-methionine + Dihydrosirohydrochlorin -> S-Adenosyl-L-homocysteine + H+ + Precorrin 3 A in the cytosol. Precorrin-2 C20-methyltransferase (EC 2.1.1.130), encoded by PP_4827.
- H+ + NADPH + Precorrin 6A -> NADP+ + Precorrin 6B in the cytosol. Precorrin-6A reductase (EC 1.3.1.54), encoded by PP_4832.
- 2 S-Adenosyl-L-methionine + Precorrin 6B -> 2 S-Adenosyl-L-homocysteine + CO2 + 2 H+ + Precorrin 8 in the cytosol. Precorrin-6Y C5,15-methyltransferase (decarboxylating) (EC 2.1.1.132), encoded by PP_4830.

Genes: PP_1672, PP_3410, PP_4826, PP_4827, PP_4832, PP_4830